Cardiolipin Biosynthesis CL(8:0/10:0/i-15:0/i-24:0) (SMP0670609)

Organism: Rattus norvegicus
Category: Metabolite Pathway / Metabolic
Propagated by homology from SMP0228445

Summary:
Cardiolipin (CL) is an important component of the inner mitochondrial membrane where it constitutes about 20% of the total lipid composition. It is essential for the optimal function of numerous enzymes that are involved in mitochondrial energy metabolism (Wikipedia). Cardiolipin biosynthesis occurs mainly in the mitochondria, but there also exists an alternative synthesis route for CDP-diacylglycerol that takes place in the endoplasmic reticulum. This second route may supplement this pathway. All membrane-localized enzymes are coloured dark green in the image. First, dihydroxyacetone phosphate (or glycerone phosphate) from glycolysis is used by the cytosolic enzyme glycerol-3-phosphate dehydrogenase [NAD(+)] to synthesize sn-glycerol 3-phosphate. Second, the mitochondrial outer membrane enzyme glycerol-3-phosphate acyltransferase esterifies an acyl-group to the sn-1 position of sn-glycerol 3-phosphate to form 1-acyl-sn-glycerol 3-phosphate (lysophosphatidic acid or LPA). Third, the enzyme 1-acyl-sn-glycerol-3-phosphate acyltransferase converts LPA into phosphatidic acid (PA or 1,2-diacyl-sn-glycerol 3-phosphate) by esterifying an acyl-group to the sn-2 position of the glycerol backbone. PA is then transferred to the inner mitochondrial membrane to continue cardiolipin synthesis. Fourth, magnesium-dependent phosphatidate cytidylyltransferase catalyzes the conversion of PA into CDP-diacylglycerol. Fifth, CDP-diacylglycerol--glycerol-3-phosphate 3-phosphatidyltransferase synthesizes phosphatidylglycerophosphate (PGP). Sixth, phosphatidylglycerophosphatase and protein-tyrosine phosphatase dephosphorylates PGP to form phosphatidylglycerol (PG). Last, cardiolipin synthase catalyzes the synthesis of cardiolipin by transferring a phosphatidyl group from a second CDP-diacylglycerol to PG. It requires a divalent metal cation cofactor.

References:
PMID 15057822, PMID 22673903, PMID 15489334, PMID 15632090